One subsystem of blankName (saracardoso/Metabolic_Models), a genome-scale metabolic model of Homo sapiens: 29 reactions and 61 genes.

- linoleate + O2 => 11-HpODE in the cytosol. MAR02439 (EC 1.13.11.45), no gene assigned. PMID 11686005.
- linoleate + O2 => 13(S)-HPODE in the cytosol. MAR02440 (EC 1.13.11.12, 1.13.11.33), encoded by ALOX15 or ALOX15B. Closed in the default model.
- 13(S)-HPODE + H+ + NADPH => 13(S)-HODE + H2O + NADP+ in the cytosol. MAR02441 (EC 1.11.1.9), encoded by GPX7 or PRDX6 or GPX8 or GPX4 or GPX2 or GPX6 or GPX3 or GPX5 or GPX1.
- 13(S)-HPODE + H2O => 4-hydroperoxy-2-nonenal + nonanoic acid in the cytosol. MAR02442, no gene assigned. PMID 11408659, 11686005. Closed in the default model.
- 4-hydroperoxy-2-nonenal => 4-oxo-2-nonenal + H2O in the cytosol. MAR02453, no gene assigned. PMID 11408659, 11686005. Closed in the default model.
- 13(S)-HPODE + ferricytochrome C + H+ <=> 13-oxy-radical-octadecadienoate + ferrocytochrome C + H2O in the cytosol. MAR02443, no gene assigned.
- 12,13-epoxylinoleic acid-radical <=> 13-oxy-radical-octadecadienoate in the cytosol. MAR02445, no gene assigned. PMID 11742529.
- 12,13-epoxy-9-alkoxy-(10E)-octadecenoate + ferricytochrome C + H2O <=> 12,13-epoxy-9-hydroperoxy-(10E)-octadecenoate + ferrocytochrome C + H+ in the cytosol. MAR02447, no gene assigned.
- 12,13-epoxy-9-hydroperoxy-(10E)-octadecenoate + monodehydroascorbate <=> 12,13-epoxylinoleic acid-radical + ascorbate + O2 in the cytosol. MAR02446, no gene assigned. PMID 11742529.
- H+ + linoleate + NADPH + O2 => 9(10)-EpOME + H2O + NADP+ in the cytosol. MAR02455 (EC 1.14.14.1), encoded by CYP3A43 or CYP2D6 or CYP3A5 or CYP2C18 or CYP2E1 or CYP2J2 or CYP19A1 or CYP1B1 or CYP2C9 or CYP2C8 or CYP1A1 or CYP1A2 or CYP4B1 or CYP2U1 or CYP3A4 or CYP3A7 or CYP2C19 or CYP2S1 or CYP4F11 or CYP4Z1 or CYP4F12 or CYP4X1 or CYP4F8 or CYP2B6 or CYP2F1 or CYP2A13 or CYP2A7 or CYP2A6. Closed in the default model.
- 9(10)-EpOME + H2O <=> 9,10-hydroxyoctadec-12(Z)-enoate in the cytosol. MAR02459 (EC 3.3.2.9, 3.3.2.10), encoded by EPHX2 or EPHX1. PMID 10933884.
- 10-hydroxy-octadec-(12Z)-enoate-9-beta-D-glucuronide + H+ + UDP <=> 9,10-hydroxyoctadec-12(Z)-enoate + UDP-glucuronate in the cytosol. MAR02463 (EC 2.4.1.17), encoded by UGT2B10 or UGT2A3 or UGT2B28 or UGT3A1 or UGT2B4 or UGT1A6 or UGT3A2 or UGT2B7 or UGT2A1 or UGT2B15 or UGT2B17 or UGT2B11 or UGT1A5 or UGT1A9 or UGT1A1 or UGT1A8 or UGT1A10 or UGT1A3 or UGT1A7 or UGT1A4. PMID 10933884.
- 12,13-hydroxyoctadec-9(z)-enoate + UDP-glucuronate <=> 12-hydroxy-13-O-D-glucuronoside-octadec-(9Z)-enoate + H+ + UDP in the cytosol. MAR02467 (EC 2.4.1.17), encoded by UGT2B10 or UGT2A3 or UGT2B28 or UGT3A1 or UGT2B4 or UGT1A6 or UGT3A2 or UGT2B7 or UGT2A1 or UGT2B15 or UGT2B17 or UGT2B11 or UGT1A5 or UGT1A9 or UGT1A1 or UGT1A8 or UGT1A10 or UGT1A3 or UGT1A7 or UGT1A4. PMID 10933884.
- 12,13-hydroxyoctadec-9(z)-enoate + UDP-glucuronate <=> 12-O-D-glucuronoside-13-hydroxyoctadec-(9Z)-enoate + H+ + UDP in the cytosol. MAR02469 (EC 2.4.1.17), encoded by UGT2B10 or UGT2A3 or UGT2B28 or UGT3A1 or UGT2B4 or UGT1A6 or UGT3A2 or UGT2B7 or UGT2A1 or UGT2B15 or UGT2B17 or UGT2B11 or UGT1A5 or UGT1A9 or UGT1A1 or UGT1A8 or UGT1A10 or UGT1A3 or UGT1A7 or UGT1A4. PMID 10933884.
- H+ + linoleate + NADPH + O2 => 9(10)-EpOME + H2O + NADP+ in the endoplasmic reticulum. MAR02456 (EC 1.14.14.1), encoded by CYP3A43 or CYP2D6 or CYP3A5 or CYP2C18 or CYP2E1 or CYP2J2 or CYP19A1 or CYP1B1 or CYP2C9 or CYP2C8 or CYP1A1 or CYP1A2 or CYP4B1 or CYP2U1 or CYP3A4 or CYP3A7 or CYP2C19 or CYP2S1 or CYP4F11 or CYP4Z1 or CYP4F12 or CYP4X1 or CYP4F8 or CYP2B6 or CYP2F1 or CYP2A13 or CYP2A7 or CYP2A6.
- 9(10)-EpOME + H2O <=> 9,10-hydroxyoctadec-12(Z)-enoate in the endoplasmic reticulum. MAR02460 (EC 3.3.2.9, 3.3.2.10), encoded by EPHX2 or EPHX1. PMID 10933884.
- 9,10-hydroxyoctadec-12(Z)-enoate + UDP-glucuronate => 10-hydroxy-octadec-(12Z)-enoate-9-beta-D-glucuronide + H+ + UDP in the endoplasmic reticulum. MAR02464 (EC 2.4.1.17), encoded by UGT2B10 or UGT2A3 or UGT2B28 or UGT3A1 or UGT2B4 or UGT1A6 or UGT3A2 or UGT2B7 or UGT2A1 or UGT2B15 or UGT2B17 or UGT2B11 or UGT1A5 or UGT1A9 or UGT1A1 or UGT1A8 or UGT1A10 or UGT1A3 or UGT1A7 or UGT1A4. PMID 10933884.
- H+ + linoleate + NADPH + O2 => 12(13)-EpOME + H2O + NADP+ in the cytosol. MAR02457 (EC 1.14.14.1), encoded by CYP3A43 or CYP2D6 or CYP3A5 or CYP2C18 or CYP2E1 or CYP2J2 or CYP19A1 or CYP1B1 or CYP2C9 or CYP2C8 or CYP1A1 or CYP1A2 or CYP4B1 or CYP2U1 or CYP3A4 or CYP3A7 or CYP2C19 or CYP2S1 or CYP4F11 or CYP4Z1 or CYP4F12 or CYP4X1 or CYP4F8 or CYP2B6 or CYP2F1 or CYP2A13 or CYP2A7 or CYP2A6. Closed in the default model.
- 12(13)-EpOME + H2O <=> 12,13-hydroxyoctadec-9(z)-enoate in the cytosol. MAR02465 (EC 3.3.2.9, 3.3.2.10), encoded by EPHX2 or EPHX1. PMID 10933884.
- H+ + linoleate + NADPH + O2 => 12(13)-EpOME + H2O + NADP+ in the endoplasmic reticulum. MAR02458 (EC 1.14.14.1), encoded by CYP3A43 or CYP2D6 or CYP3A5 or CYP2C18 or CYP2E1 or CYP2J2 or CYP19A1 or CYP1B1 or CYP2C9 or CYP2C8 or CYP1A1 or CYP1A2 or CYP4B1 or CYP2U1 or CYP3A4 or CYP3A7 or CYP2C19 or CYP2S1 or CYP4F11 or CYP4Z1 or CYP4F12 or CYP4X1 or CYP4F8 or CYP2B6 or CYP2F1 or CYP2A13 or CYP2A7 or CYP2A6.
- 12(13)-EpOME + H2O <=> 12,13-hydroxyoctadec-9(z)-enoate in the endoplasmic reticulum. MAR02466 (EC 3.3.2.9, 3.3.2.10), encoded by EPHX2 or EPHX1. PMID 10933884.
- 12,13-hydroxyoctadec-9(z)-enoate + UDP-glucuronate => 12-hydroxy-13-O-D-glucuronoside-octadec-(9Z)-enoate + H+ + UDP in the endoplasmic reticulum. MAR02468 (EC 2.4.1.17), encoded by UGT2B10 or UGT2A3 or UGT2B28 or UGT3A1 or UGT2B4 or UGT1A6 or UGT3A2 or UGT2B7 or UGT2A1 or UGT2B15 or UGT2B17 or UGT2B11 or UGT1A5 or UGT1A9 or UGT1A1 or UGT1A8 or UGT1A10 or UGT1A3 or UGT1A7 or UGT1A4. PMID 10933884.
- 12,13-hydroxyoctadec-9(z)-enoate + UDP-glucuronate => 12-O-D-glucuronoside-13-hydroxyoctadec-(9Z)-enoate + H+ + UDP in the endoplasmic reticulum. MAR02470 (EC 2.4.1.17), encoded by UGT2B10 or UGT2A3 or UGT2B28 or UGT3A1 or UGT2B4 or UGT1A6 or UGT3A2 or UGT2B7 or UGT2A1 or UGT2B15 or UGT2B17 or UGT2B11 or UGT1A5 or UGT1A9 or UGT1A1 or UGT1A8 or UGT1A10 or UGT1A3 or UGT1A7 or UGT1A4. PMID 10933884.
- 12,13-epoxy-9-alkoxy-(10E)-octadecenoate + H2O => 9,10-12,13-diepoxy-octadecanoate + hydroxide in the cytosol. MAR02449, no gene assigned. PMID 11686005, 11408659.
- 9,10-12,13-diepoxy-octadecanoate + O2 => 1-hydroperoxy-8-carboxyoctyl-3,4-epoxynon-(2E)-enyl-ether in the cytosol. MAR02450, no gene assigned. PMID 11686005, 11408659.
- 1-hydroperoxy-8-carboxyoctyl-3,4-epoxynon-(2E)-enyl-ether => 4-oxo-2-nonenal + azelaic acid + 3 H+ in the cytosol. MAR02451, no gene assigned. PMID 11686005, 11408659. Closed in the default model.
- 1-hydroperoxy-8-carboxyoctyl-3,4-epoxynon-(2E)-enyl-ether <=> 3,4-epoxynonanal + azelaic acid + H+ in the cytosol. MAR02452, no gene assigned. PMID 11686005, 11408659.
- 3,4-epoxynonanal <=> 4-hydroxy-2-nonenal in the cytosol. MAR02454, no gene assigned. PMID 11686005, 11408659.
- 9,10-12,13-diepoxy-octadecanoate => 12,13-epoxy-9-alkoxy-(10E)-octadecenoate + H+ in the cytosol. RE3410C (EC 4.2.1.17), no gene assigned. PMID 11408659, 11686005. Closed in the default model.

Genes: ALOX15, ALOX15B, GPX7, PRDX6, GPX8, GPX4, GPX2, GPX6, GPX3, GPX5, GPX1, CYP3A43, CYP2D6, CYP3A5, CYP2C18, CYP2E1, CYP2J2, CYP19A1, CYP1B1, CYP2C9, CYP2C8, CYP1A1, CYP1A2, CYP4B1, CYP2U1, CYP3A4, CYP3A7, CYP2C19, CYP2S1, CYP4F11, CYP4Z1, CYP4F12, CYP4X1, CYP4F8, CYP2B6, CYP2F1, CYP2A13, CYP2A7, CYP2A6, EPHX2, EPHX1, UGT2B10, UGT2A3, UGT2B28, UGT3A1, UGT2B4, UGT1A6, UGT3A2, UGT2B7, UGT2A1, UGT2B15, UGT2B17, UGT2B11, UGT1A5, UGT1A9, UGT1A1, UGT1A8, UGT1A10, UGT1A3, UGT1A7, UGT1A4

Subsystem: Linoleate metabolism